One subsystem of 177416.18 (emmamglass/PATHGENN), a genome-scale metabolic model of Francisella tularensis subsp. tularensis SCHU S4: 4 reactions and 3 genes.
The model file names no subsystems; reactions are grouped by the subsystem or pathway that their identifiers have in BiGG, VMH, KEGG or MetaCyc, so a group may be only a fragment of its pathway.
Identifiers like mtun:MTUNDRAET4_3160 are KEGG genes, often of other species, which seem to stand in for this genome's matching genes.

reaction | equation | compartment | EC | gene rule | PMID
Glycochenodeoxycholate amidohydrolase | Glycochenodeoxycholate + H2O <-> Chenodiol + Glycine | cytosol | 3.5.1.24 | mtun:MTUNDRAET4_3160 or nsa:Nitsa_1273 or bvs:BARVI_00680 | -
Glycocholate amidohydrolase | Glycocholate + H2O <-> Cholate + Glycine | cytosol | 3.5.1.24 | mtun:MTUNDRAET4_3160 or nsa:Nitsa_1273 or bvs:BARVI_00680 | -
Taurocholate amidohydrolase | Taurocholate + H2O <-> Taurine + Cholate | cytosol | 3.5.1.24 | mtun:MTUNDRAET4_3160 or nsa:Nitsa_1273 or bvs:BARVI_00680 | -
chenodeoxycholoyltaurine amidohydrolase | Taurochenodeoxycholate + H2O <-> Taurine + Chenodiol | cytosol | 3.5.1.24, 3.5.1.74 | mtun:MTUNDRAET4_3160 or nsa:Nitsa_1273 or bvs:BARVI_00680 | -

Subsystem: Primary bile acid biosynthesis